Sulfur cycle - Caldimonas brevitalea
KEGG pathway pbh01320
Organism: Caldimonas brevitalea (Prokaryotes > Bacteria > Betaproteobacteria > Caldimonas)
The steps and any description are KEGG's general ones. This genome's genes are matched to them by orthology.
Class: Pathway map

Reactions
  Sulfate => Adenylyl sulfate. ATP + Sulfate <=> Diphosphate + Adenylyl sulfate (R00529, EC 2.7.7.4). Catalysed by sulfate adenylyltransferase subunit 1: cysN (AAW51_2028); sulfate adenylyltransferase subunit 2: cysD (AAW51_2029).
  3'-Phosphoadenylyl sulfate => Sulfite. Thioredoxin + 3'-Phosphoadenylyl sulfate <=> Thioredoxin disulfide + Sulfite + Adenosine 3',5'-bisphosphate (R02021, EC 1.8.4.8). Catalysed by phosphoadenosine phosphosulfate reductase: cysH (AAW51_2030).
  Sulfite => Hydrogen sulfide. Hydrogen sulfide + 3 NADP+ + 3 H2O <=> Sulfite + 3 NADPH + 3 H+ (R00858, EC 1.8.1.2). Catalysed by sulfite reductase (NADPH) hemoprotein beta-component: cysI (AAW51_2032).
  Thiosulfate => Sulfate. Thiosulfate + 5 H2O + 8 Ferricytochrome c <=> 2 Sulfate + 8 Ferrocytochrome c + 10 H+ (R10151). Catalysed by L-cysteine S-thiosulfotransferase: soxA (AAW51_2270); L-cysteine S-thiosulfotransferase: soxX (AAW51_2271); S-sulfosulfanyl-L-cysteine sulfohydrolase: soxB (AAW51_2272); sulfur-oxidizing protein SoxY: soxY (AAW51_2268); sulfur-oxidizing protein SoxZ: soxZ (AAW51_2269).
  Hydrogen sulfide => Sulfur. Hydrogen sulfide + 2 Ferricytochrome c <=> Sulfur + 2 Ferrocytochrome c + 2 H+ (R09499, EC 1.8.2.3). Catalysed by sulfide dehydrogenase [flavocytochrome c] flavoprotein chain: AAW51_0345; cytochrome subunit of sulfide dehydrogenase: AAW51_0344.
  Hydrogen sulfide => L-Cysteine. O-Acetyl-L-serine + Hydrogen sulfide <=> L-Cysteine + Acetate (R00897, EC 2.5.1.47). Catalysed by cysteine synthase: cysK (AAW51_1782), cysK (AAW51_2782).

Modules complete in this genome
  Cysteine biosynthesis, serine => cysteine (M00021)
  Sulfur oxidation, SOX system, thiosulfate => sulfate (M00595)
  Sulfide oxidation, sulfide => sulfur (M00985)
